A KEGG organism pathway
Organism: Sphingomonas sp. NIC1 (Prokaryotes > Bacteria > Alphaproteobacteria > Sphingomonas)
The steps and any description are KEGG's general ones. This genome's genes are matched to them by orthology.

[Reaction sequence 1]
Step 1: Pyruvate => (S)-2-Acetolactate. (S)-2-Acetolactate + CO2 <=> 2 Pyruvate (R00226, EC 2.2.1.6). Catalysed by acetolactate synthase I/II/III large subunit: A7E77_09280, A7E77_13175; acetolactate synthase I/III small subunit: A7E77_13170.
Step 2: (S)-2-Acetolactate <=> 3-Hydroxy-3-methyl-2-oxobutanoic acid (R05071, EC 1.1.1.86). Catalysed by ketol-acid reductoisomerase: A7E77_13165.
Step 3: 3-Hydroxy-3-methyl-2-oxobutanoic acid => (R)-2,3-Dihydroxy-3-methylbutanoate. (R)-2,3-Dihydroxy-3-methylbutanoate + NADP+ <=> 3-Hydroxy-3-methyl-2-oxobutanoic acid + NADPH + H+ (R04440, EC 1.1.1.86). Catalysed by ketol-acid reductoisomerase: A7E77_13165.
  Alternative to steps 2-3: (S)-2-Acetolactate => (R)-2,3-Dihydroxy-3-methylbutanoate. (R)-2,3-Dihydroxy-3-methylbutanoate + NADP+ <=> (S)-2-Acetolactate + NADPH + H+ (R04439, EC 1.1.1.86). Catalysed by ketol-acid reductoisomerase: A7E77_13165.
Step 4: (R)-2,3-Dihydroxy-3-methylbutanoate => 3-Methyl-2-oxobutanoic acid. (R)-2,3-Dihydroxy-3-methylbutanoate <=> 3-Methyl-2-oxobutanoic acid + H2O (R04441, EC 4.2.1.9). Catalysed by dihydroxy-acid dehydratase: A7E77_15820.
Step 5: 3-Methyl-2-oxobutanoic acid <=> L-Valine. L-Valine + 2-Oxoglutarate <=> 3-Methyl-2-oxobutanoic acid + L-Glutamate (R01214, EC 2.6.1.42). Catalysed by branched-chain amino acid aminotransferase: A7E77_11360.
Step 6: New starting compound: 2-Oxobutanoate => (S)-2-Aceto-2-hydroxybutanoate. Pyruvate + 2-Oxobutanoate <=> (S)-2-Aceto-2-hydroxybutanoate + CO2 (R08648, EC 2.2.1.6). Catalysed by acetolactate synthase I/II/III large subunit: A7E77_09280, A7E77_13175; acetolactate synthase I/III small subunit: A7E77_13170.
Step 7: (S)-2-Aceto-2-hydroxybutanoate <=> (R)-3-Hydroxy-3-methyl-2-oxopentanoate (R05069, EC 1.1.1.86). Catalysed by ketol-acid reductoisomerase: A7E77_13165.
Step 8: (R)-3-Hydroxy-3-methyl-2-oxopentanoate => (R)-2,3-Dihydroxy-3-methylpentanoate. (R)-2,3-Dihydroxy-3-methylpentanoate + NADP+ <=> (R)-3-Hydroxy-3-methyl-2-oxopentanoate + NADPH + H+ (R05068, EC 1.1.1.86). Catalysed by ketol-acid reductoisomerase: A7E77_13165.
Step 9: (R)-2,3-Dihydroxy-3-methylpentanoate => (S)-3-Methyl-2-oxopentanoic acid. (R)-2,3-Dihydroxy-3-methylpentanoate <=> (S)-3-Methyl-2-oxopentanoic acid + H2O (R05070, EC 4.2.1.9). Catalysed by dihydroxy-acid dehydratase: A7E77_15820.
Step 10: (S)-3-Methyl-2-oxopentanoic acid <=> L-Isoleucine. L-Isoleucine + 2-Oxoglutarate <=> (S)-3-Methyl-2-oxopentanoic acid + L-Glutamate (R02199, EC 2.6.1.42). Catalysed by branched-chain amino acid aminotransferase: A7E77_11360.

[Reaction sequence 2]
Step 1: Oxaloacetate + Acetyl-CoA => Citrate. Citrate + CoA <=> Acetyl-CoA + H2O + Oxaloacetate (R00351, EC 2.3.3.1). Catalysed by citrate synthase: A7E77_01045.
Step 2: Citrate => Isocitrate. Citrate <=> cis-Aconitate + H2O (R01325, EC 4.2.1.3). Catalysed by aconitate hydratase A / 2-methylisocitrate dehydratase: A7E77_09990. Then: Isocitrate <=> cis-Aconitate + H2O (R01900, EC 4.2.1.3). Catalysed by aconitate hydratase A / 2-methylisocitrate dehydratase: A7E77_09990. Alternatively: Citrate <=> Isocitrate (R01324, EC 4.2.1.3). Catalysed by aconitate hydratase A / 2-methylisocitrate dehydratase: A7E77_09990.
Step 3: Isocitrate => 2-Oxoglutarate. Isocitrate + NADP+ <=> Oxalosuccinate + NADPH + H+ (R01899, EC 1.1.1.42). Catalysed by isocitrate dehydrogenase: A7E77_15765. Then: Oxalosuccinate <=> 2-Oxoglutarate + CO2 (R00268, EC 1.1.1.42). Catalysed by isocitrate dehydrogenase: A7E77_15765. Alternatively: Isocitrate + NADP+ <=> 2-Oxoglutarate + CO2 + NADPH + H+ (R00267, EC 1.1.1.42). Catalysed by isocitrate dehydrogenase: A7E77_15765.

[Reaction sequence 3]
Step 1: L-Glutamate => N-Acetyl-L-glutamate. Acetyl-CoA + L-Glutamate <=> CoA + N-Acetyl-L-glutamate (R00259, EC 2.3.1.1). Catalysed by glutamate N-acetyltransferase / amino-acid N-acetyltransferase: A7E77_14320.
Step 2: N-Acetyl-L-glutamate => N-Acetyl-L-glutamate 5-phosphate. ATP + N-Acetyl-L-glutamate <=> ADP + N-Acetyl-L-glutamate 5-phosphate (R02649, EC 2.7.2.8). Catalysed by acetylglutamate kinase: A7E77_06925.
Step 3: N-Acetyl-L-glutamate 5-phosphate => N-Acetyl-L-glutamate 5-semialdehyde. N-Acetyl-L-glutamate 5-semialdehyde + Orthophosphate + NADP+ <=> N-Acetyl-L-glutamate 5-phosphate + NADPH + H+ (R03443, EC 1.2.1.38). Catalysed by N-acetyl-gamma-glutamyl-phosphate reductase: A7E77_00475.
Step 4: N-Acetyl-L-glutamate 5-semialdehyde => N-Acetylornithine. N-Acetylornithine + 2-Oxoglutarate <=> N-Acetyl-L-glutamate 5-semialdehyde + L-Glutamate (R02283, EC 2.6.1.11). Catalysed by acetylornithine/N-succinyldiaminopimelate aminotransferase: A7E77_09935.
Step 5: N-Acetylornithine => L-Ornithine. N-Acetylornithine + L-Glutamate <=> L-Ornithine + N-Acetyl-L-glutamate (R02282, EC 2.3.1.35). Catalysed by glutamate N-acetyltransferase / amino-acid N-acetyltransferase: A7E77_14320.

[Reaction sequence 4]
Step 1: 3-Methyl-2-oxobutanoic acid + Acetyl-CoA => alpha-Isopropylmalate. alpha-Isopropylmalate + CoA <=> Acetyl-CoA + 3-Methyl-2-oxobutanoic acid + H2O (R01213, EC 2.3.3.13). Catalysed by 2-isopropylmalate synthase: A7E77_13155.
Step 2: alpha-Isopropylmalate => (2R,3S)-3-Isopropylmalate. alpha-Isopropylmalate <=> 2-Isopropylmaleate + H2O (R03968, EC 4.2.1.33). Catalysed by 3-isopropylmalate/(R)-2-methylmalate dehydratase large subunit: A7E77_12925; 3-isopropylmalate/(R)-2-methylmalate dehydratase small subunit: A7E77_12930. Then: (2R,3S)-3-Isopropylmalate <=> 2-Isopropylmaleate + H2O (R04001, EC 4.2.1.33). Catalysed by 3-isopropylmalate/(R)-2-methylmalate dehydratase large subunit: A7E77_12925; 3-isopropylmalate/(R)-2-methylmalate dehydratase small subunit: A7E77_12930.
Step 3: (2R,3S)-3-Isopropylmalate => 4-Methyl-2-oxopentanoate. (2R,3S)-3-Isopropylmalate + NAD+ <=> (2S)-2-Isopropyl-3-oxosuccinate + NADH + H+ (R04426, EC 1.1.1.85). Catalysed by 3-isopropylmalate dehydrogenase: A7E77_09870. Then: 4-Methyl-2-oxopentanoate + CO2 <=> (2S)-2-Isopropyl-3-oxosuccinate (R01652). Non-enzymatic.

[Reaction sequence 5 (genes listed for only part of it)]
Step 1: Pyruvate => (R)-2-Methylmalate. Reaction R07399. No gene is listed for this step.
Step 2: (R)-2-Methylmalate => 2-Methylmaleate. (R)-2-Methylmalate <=> 2-Methylmaleate + H2O (R03896, EC 4.2.1.35). Catalysed by 3-isopropylmalate/(R)-2-methylmalate dehydratase large subunit: A7E77_12925; 3-isopropylmalate/(R)-2-methylmalate dehydratase small subunit: A7E77_12930.
Step 3: 2-Methylmaleate => D-erythro-3-Methylmalate. 2-Methylmaleate + H2O <=> D-erythro-3-Methylmalate (R03898, EC 4.2.1.35). Catalysed by 3-isopropylmalate/(R)-2-methylmalate dehydratase large subunit: A7E77_12925; 3-isopropylmalate/(R)-2-methylmalate dehydratase small subunit: A7E77_12930.
Step 4: D-erythro-3-Methylmalate => 2-Oxobutanoate. 2-Oxobutanoate + CO2 + NADH + H+ <=> D-erythro-3-Methylmalate + NAD+ (R00994, EC 1.1.1.85). Catalysed by 3-isopropylmalate dehydrogenase: A7E77_09870.

[Further reactions]
  L-Aspartate => 4-Phospho-L-aspartate. ATP + L-Aspartate <=> ADP + 4-Phospho-L-aspartate (R00480, EC 2.7.2.4). Catalysed by aspartate kinase: A7E77_08025.
  4-Phospho-L-aspartate => L-Aspartate 4-semialdehyde. L-Aspartate 4-semialdehyde + Orthophosphate + NADP+ <=> 4-Phospho-L-aspartate + NADPH + H+ (R02291, EC 1.2.1.11). Catalysed by aspartate-semialdehyde dehydrogenase: A7E77_13920.
  Links 2-Oxoglutarate + L-Phenylalanine and L-Glutamate + Phenylpyruvate. L-Phenylalanine + 2-Oxoglutarate <=> Phenylpyruvate + L-Glutamate (R00694, EC 2.6.1.1). Catalysed by aspartate aminotransferase: A7E77_08345.
  Links 2-Oxoglutarate + L-Tyrosine and L-Glutamate + 3-(4-Hydroxyphenyl)pyruvate. L-Tyrosine + 2-Oxoglutarate <=> 3-(4-Hydroxyphenyl)pyruvate + L-Glutamate (R00734, EC 2.6.1.1). Catalysed by aspartate aminotransferase: A7E77_08345.
  2-Oxoglutarate => Succinyl-CoA. 2-Oxoglutarate + CoA + NAD+ <=> Succinyl-CoA + CO2 + NADH + H+ (R08549, EC 1.2.1.105). Catalysed by 2-oxoglutarate dehydrogenase E1 component: A7E77_14580; dihydrolipoyl dehydrogenase: A7E77_03360, A7E77_14590; 2-oxoglutarate dehydrogenase E2 component (dihydrolipoamide succinyltransferase): A7E77_14585.
  2-Oxoadipate => Glutaryl-CoA. 2-Oxoadipate + CoA + NAD+ <=> Glutaryl-CoA + CO2 + NADH + H+ (R01933, EC 1.2.1.-). Catalysed by dihydrolipoyl dehydrogenase: A7E77_03360, A7E77_14590; 2-oxoglutarate dehydrogenase E2 component (dihydrolipoamide succinyltransferase): A7E77_14585.
  Pyruvate => Acetyl-CoA. Pyruvate + CoA + NAD+ <=> Acetyl-CoA + CO2 + NADH + H+ (R00209, EC 1.2.1.104). Catalysed by pyruvate dehydrogenase E1 component subunit alpha: A7E77_15445; pyruvate dehydrogenase E1 component subunit beta: A7E77_15440; dihydrolipoyl dehydrogenase: A7E77_03360, A7E77_14590; pyruvate dehydrogenase E2 component (dihydrolipoyllysine-residue acetyltransferase): A7E77_03375.
  3-Methyl-2-oxobutanoic acid => 2-Methylpropanoyl-CoA. 3-Methyl-2-oxobutanoic acid + CoA + NAD+ <=> 2-Methylpropanoyl-CoA + CO2 + NADH + H+ (R01210, EC 1.2.1.25). Catalysed by 2-oxoisovalerate dehydrogenase E1 component subunit alpha: A7E77_10445; 2-oxoisovalerate dehydrogenase E1 component subunit beta: A7E77_10450; dihydrolipoyl dehydrogenase: A7E77_03360, A7E77_14590; 2-oxoisovalerate dehydrogenase E2 component (dihydrolipoyl transacylase): A7E77_10455.
  2-Oxobutanoate <=> (S)-2-Aminobutanoate. (S)-2-Aminobutanoate + 2-Oxoglutarate <=> 2-Oxobutanoate + L-Glutamate (R10991, EC 2.6.1.42). Catalysed by branched-chain amino acid aminotransferase: A7E77_11360.
  (S)-3-Methyl-2-oxopentanoic acid => (S)-2-Methylbutanoyl-CoA. (S)-3-Methyl-2-oxopentanoic acid + CoA + NAD+ <=> (S)-2-Methylbutanoyl-CoA + CO2 + NADH + H+ (R03171, EC 1.2.1.25). Catalysed by 2-oxoisovalerate dehydrogenase E1 component subunit alpha: A7E77_10445; 2-oxoisovalerate dehydrogenase E1 component subunit beta: A7E77_10450; dihydrolipoyl dehydrogenase: A7E77_03360, A7E77_14590; 2-oxoisovalerate dehydrogenase E2 component (dihydrolipoyl transacylase): A7E77_10455.
  Oxaloacetate <=> L-Aspartate. L-Aspartate + 2-Oxoglutarate <=> Oxaloacetate + L-Glutamate (R00355, EC 2.6.1.1). Catalysed by aspartate aminotransferase: A7E77_08345.
  alpha-Isopropylmalate => (2R,3S)-3-Isopropylmalate. (2R,3S)-3-Isopropylmalate <=> alpha-Isopropylmalate (R10170, EC 4.2.1.33). Catalysed by 3-isopropylmalate/(R)-2-methylmalate dehydratase large subunit: A7E77_12925; 3-isopropylmalate/(R)-2-methylmalate dehydratase small subunit: A7E77_12930.
  (2R,3S)-3-Isopropylmalate => 4-Methyl-2-oxopentanoate. (2R,3S)-3-Isopropylmalate + NAD+ <=> 4-Methyl-2-oxopentanoate + CO2 + NADH + H+ (R10052, EC 1.1.1.85). Catalysed by 3-isopropylmalate dehydrogenase: A7E77_09870.
  4-Methyl-2-oxopentanoate <=> L-Leucine. L-Leucine + 2-Oxoglutarate <=> 4-Methyl-2-oxopentanoate + L-Glutamate (R01090, EC 2.6.1.42). Catalysed by branched-chain amino acid aminotransferase: A7E77_11360.
  4-Methyl-2-oxopentanoate => 3-Methylbutanoyl-CoA. 4-Methyl-2-oxopentanoate + CoA + NAD+ <=> 3-Methylbutanoyl-CoA + CO2 + NADH + H+ (R01651, EC 1.2.1.25). Catalysed by 2-oxoisovalerate dehydrogenase E1 component subunit alpha: A7E77_10445; 2-oxoisovalerate dehydrogenase E1 component subunit beta: A7E77_10450; dihydrolipoyl dehydrogenase: A7E77_03360, A7E77_14590; 2-oxoisovalerate dehydrogenase E2 component (dihydrolipoyl transacylase): A7E77_10455.
  2-(2'-Methylthio)ethylmalic acid <=> 3-(2'-Methylthio)ethylmalic acid (R08620, EC 4.2.1.170). Catalysed by 3-isopropylmalate/(R)-2-methylmalate dehydratase large subunit: A7E77_12925.
  Links 2-Oxo-5-methylthiopentanoic acid and Homomethionine. 2-Oxo-5-methylthiopentanoic acid + L-Amino acid <=> Homomethionine + 2-Oxo acid (R08622, EC 2.6.1.-). Catalysed by branched-chain amino acid aminotransferase: A7E77_11360.
  2-(3'-Methylthio)propylmalic acid <=> 3-(3'-Methylthio)propylmalic acid (R08624, EC 4.2.1.170). Catalysed by 3-isopropylmalate/(R)-2-methylmalate dehydratase large subunit: A7E77_12925.
  Links 2-Oxo-6-methylthiohexanoic acid and Dihomomethionine. 2-Oxo-6-methylthiohexanoic acid + L-Amino acid <=> Dihomomethionine + 2-Oxo acid (R08626, EC 2.6.1.-). Catalysed by branched-chain amino acid aminotransferase: A7E77_11360.
  2-(4'-Methylthio)butylmalic acid <=> 3-(4'-Methylthio)butylmalic acid (R08628, EC 4.2.1.170). Catalysed by 3-isopropylmalate/(R)-2-methylmalate dehydratase large subunit: A7E77_12925.
  2-(5'-Methylthio)pentylmalic acid <=> 3-(5'-Methylthio)pentylmalic acid (R08634, EC 4.2.1.170). Catalysed by 3-isopropylmalate/(R)-2-methylmalate dehydratase large subunit: A7E77_12925.
  2-(6'-Methylthio)hexylmalic acid <=> 3-(6'-Methylthio)hexylmalic acid (R08641, EC 4.2.1.170). Catalysed by 3-isopropylmalate/(R)-2-methylmalate dehydratase large subunit: A7E77_12925.
  2-(7'-Methylthio)heptylmalic acid <=> 3-(7'-Methylthio)heptylmalic acid (R08645, EC 4.2.1.170). Catalysed by 3-isopropylmalate/(R)-2-methylmalate dehydratase large subunit: A7E77_12925.

This pathway is 2-Oxocarboxylic acid metabolism - Sphingomonas sp. NIC1.
KEGG pathway snj01210
Class: Pathway map

[Modules complete in this genome]
  Valine/isoleucine biosynthesis, pyruvate => valine / 2-oxobutanoate => isoleucine (M00019)
  Ornithine biosynthesis, glutamate => ornithine (M00028)
  Citrate cycle, first carbon oxidation, oxaloacetate => 2-oxoglutarate (M00010)
  Leucine biosynthesis, 2-oxoisovalerate => 2-oxoisocaproate (M00432)
  Pyruvate oxidation, pyruvate => acetyl-CoA (M00307)
